KBase model GCF_000612485.1: Sulfur metabolism
Organism: Bordetella holmesii ATCC 51541
4 reactions and 2 genes.
The model file names no subsystems; reactions are grouped by the subsystem or pathway that their identifiers have in BiGG, VMH, KEGG or MetaCyc, so a group may be only a fragment of its pathway.

- APS + trdrd -> AMP + H+ + Sulfite + trdox in the cytosol. AMP,sulfite:thioredoxin-disulfide oxidoreductase(adenosine-5'-phosphosulfate-forming) (EC 1.8.4.10), encoded by D560_RS11305. KEGG R07176.
- 3 NADPH + 3 H+ + Sulfite -> 3 H2O + 3 NADP + H2S in the cytosol. hydrogen-sulfide:NADP+ oxidoreductase (EC 1.8.1.2, 1.8.2.2), no gene assigned. KEGG R00858.
- 3-phosphoadenylylsulfate + trdrd -> Adenosine 3-5-bisphosphate + H+ + Sulfite + trdox in the cytosol. adenosine 3',5'-bisphosphate,sulfite:oxidized-thioredoxin oxidoreductase (3'-phosphoadenosine-5'-phosphosulfate -forming) (EC 1.8.4.8), encoded by D560_RS11305. KEGG R02021.
- O2 + FMNH2 + methanesulfonate -> H2O + FMN + Formaldehyde + H+ + Sulfite in the cytosol. FMNH2-dependent monooxygenase (methanesulfonate) (EC 1.14.14.34), encoded by D560_RS04165.

Genes: D560_RS11305, D560_RS04165